One subsystem of model_merged_ori (HerbertYao/algal-pcFBA), a genome-scale metabolic model of Chlamydomonas reinhardtii: 13 reactions and 18 genes.

1. Se-Adenosylselenohomocysteine hydrolase, EC 3.3.1.1
   H2O [cytosol] + Se-Adenosylselenohomocysteine [cytosol] + 4.2735 enzyme_SEAHCYSHYD <=> Adenosine [cytosol] + H+ [cytosol] + Selenohomocysteine [cytosol] + 4.2735 enzyme_SEAHCYSHYD_rev
   Genes: Cre03.g204250

2. Selenite:ferredoxin oxidoreductase, cytosol, EC 1.8.7.1
   6 Reduced ferredoxin [cytosol] + Selenite [cytosol] + 4.2735 enzyme_SELTORc => 6 Oxidized ferredoxin [cytosol] + 6 H+ [cytosol] + 3 H2O [cytosol] + Selenide [cytosol] + 4.2735 enzyme_SELTORc_rev
   Genes: Cre08.g365692 and (Cre01.g006100 or Cre12.g487900 or Cre06.g291650)

3. O3-Acetyl-L-serine acetate-lyase (adding hydrogen sulfide), cytosol, EC 2.5.1.47
   O-Acetyl-L-serine [cytosol] + Selenide [cytosol] + 4.2735 enzyme_ACSERL <=> Acetate [cytosol] + 2 H+ [cytosol] + Selenocysteine [cytosol] + 4.2735 enzyme_ACSERL_rev
   Genes: Cre16.g664250 or Cre16.g685550 or Cre03.g172850 or Cre08.g367600

4. O-Acetylhomoserine succinate-lyase (adding cysteine), cytosol, EC 2.5.1.48
   O-Acetyl-L-homoserine [cytosol] + Selenocysteine [cytosol] + 4.2735 enzyme_ACHMSSELCYSL => Acetate [cytosol] + Selenocystathionine [cytosol] + 4.2735 enzyme_ACHMSSELCYSL_rev
   Genes: Cre03.g144627

5. Selenocystathionine L-homocysteine-lyase (deaminating), cytosol, EC 4.4.1.8
   H2O [cytosol] + Selenocystathionine [cytosol] + 4.2735 enzyme_SELCYSTL => H+ [cytosol] + Ammonium [cytosol] + Pyruvate [cytosol] + Selenohomocysteine [cytosol] + 4.2735 enzyme_SELCYSTL_rev
   Genes: Cre16.g669550

6. O-Phosphorylhomoserine succinate-lyase (adding cysteine), cytosol, EC 2.5.1
   H+ [cytosol] + O-Phospho-L-homoserine [cytosol] + Selenocysteine [cytosol] + 4.2735 enzyme_PHOMSELCYSL => Phosphate [cytosol] + Selenocystathionine [cytosol] + 4.2735 enzyme_PHOMSELCYSL_rev
   Genes: Cre03.g144627

7. Selenocysteine reductase
   H+ [cytosol] + Pyridoxine phosphate [cytosol] + Selenocysteine [cytosol] + 4.2735 enzyme_SELCYSLY2 => L-Alanine [cytosol] + Pyridoxal phosphate [cytosol] + Selenide [cytosol] + 4.2735 enzyme_SELCYSLY2_rev
   Genes: Cre12.g525650 or Cre07.g322000

8. O-Succinyl-L-homoserine succinate-lyase (adding cysteine), cytosol, EC 2.5.1.48
   Selenocysteine [cytosol] + O-Succinyl-L-homoserine [cytosol] + 4.2735 enzyme_SUCHMSSELCYSL => Selenocystathionine [cytosol] + Succinate [cytosol] + 4.2735 enzyme_SUCHMSSELCYSL_rev
   Genes: Cre03.g144627

9. Selenite:ferredoxin oxidoreductase, mitochondria, EC 1.8.7.1
   6 Reduced ferredoxin [mitochondria] + Selenite [mitochondria] + 4.2735 enzyme_SELTORm => 6 Oxidized ferredoxin [mitochondria] + 6 H+ [mitochondria] + 3 H2O [mitochondria] + Selenide [mitochondria] + 4.2735 enzyme_SELTORm_rev
   Genes: Cre08.g365692 and Cre12.g559950

10. O3-Acetyl-L-serine acetate-lyase (adding hydrogen sulfide), mitochondria, EC 2.5.1.47
   O-Acetyl-L-serine [mitochondria] + Selenide [mitochondria] + 4.2735 enzyme_ACSERLm <=> Acetate [mitochondria] + 2 H+ [mitochondria] + Selenocysteine [mitochondria] + 4.2735 enzyme_ACSERLm_rev
   Genes: Cre16.g685550 or Cre03.g172850 or Cre08.g367600

11. selenide, water dikinase, EC 2.7.9.3
   ATP [mitochondria] + H2O [mitochondria] + Selenide [mitochondria] + 4.2735 enzyme_SLDK => AMP [mitochondria] + 2 H+ [mitochondria] + Phosphate [mitochondria] + Selenophosphate [mitochondria] + 4.2735 enzyme_SLDK_rev
   Genes: Cre13.g562501

12. Selenocysteine synthase, EC 2.9.1.1
   Selenophosphate + L-Seryl-tRNA(Sec) => Phosphate + L-Selenocysteinyl-tRNA(Sec)  (mitochondria)

13. selenocysteine---tRNA ligase, EC 6.1.1.11
   ATP [mitochondria] + L-Serine [mitochondria] + tRNA(Sec) [mitochondria] + 4.2735 enzyme_SECYSTL => AMP [mitochondria] + H+ [mitochondria] + Diphosphate [mitochondria] + L-Seryl-tRNA(Sec) [mitochondria] + 4.2735 enzyme_SECYSTL_rev
   Genes: Cre02.g082877 or Cre03.g189400 or Cre02.g082825

Genes: Cre16.g664250, Cre16.g685550, Cre03.g172850, Cre08.g367600, Cre03.g204250, Cre03.g144627, Cre12.g525650, Cre07.g322000, Cre16.g669550, Cre08.g365692, Cre01.g006100, Cre12.g487900, Cre06.g291650, Cre12.g559950, Cre02.g082877, Cre03.g189400, Cre02.g082825, Cre13.g562501

Subsystem: Selenoamino acid metabolism